AGORA2 Hafnia alvei ATCC 51873: Purine catabolism
Organism: Hafnia alvei ATCC 51873
12 reactions and 20 genes.
Reactions are grouped by the subsystem they have in other AGORA2 strains.

- 5-amino-1-(5-phospho-D-ribosyl)imidazole-4-carboxylate + H+ => 5-amino-1-(5-phospho-D-ribosyl)imidazole + CO2 in the cytoplasm. 5aizc decarboxylase (EC 4.1.1.21), encoded by (g.23113.CDS.1637 and g.23113.CDS.1301) or g.23113.CDS.1301 or g.23113.CDS.1637.
- Adenosine + H2O + H+ => Inosine + Ammonium in the cytoplasm. Adenosine Deaminase (EC 3.5.4.4), encoded by g.23113.CDS.181 or g.23113.CDS.4178.
- Inosine + phosphate <=> Hypoxanthine + alpha-D-Ribose 1-phosphate in the cytoplasm. Purine-Nucleoside Phosphorylase (Inosine) (EC 2.4.2.1, 2.4.2.15), encoded by g.23113.CDS.426 or g.23113.CDS.1954 or g.23113.CDS.4319.
- Deoxyinosine + phosphate <=> 2-Deoxy-D-ribose 1-phosphate + Hypoxanthine in the cytoplasm. Purine-Nucleoside Phosphorylase (Deoxyinosine) (EC 2.4.2.1, 2.4.2.4), encoded by g.23113.CDS.1954 or g.23113.CDS.426 or g.23113.CDS.4319.
- 2-deoxyadenosine + phosphate <=> 2-Deoxy-D-ribose 1-phosphate + Adenine in the cytoplasm. Purine-Nucleoside Phosphorylase (Deoxyadenosine) (EC 2.4.2.1), encoded by g.23113.CDS.426 or g.23113.CDS.1954 or g.23113.CDS.4319.
- Deoxyguanosine + phosphate <=> 2-Deoxy-D-ribose 1-phosphate + Guanine in the cytoplasm. Purine-Nucleoside Phosphorylase (Deoxyguanosine) (EC 2.4.2.1, 2.4.2.4), encoded by g.23113.CDS.426 or g.23113.CDS.1954 or g.23113.CDS.4319.
- Guanine + H2O + H+ => Ammonium + Xanthine in the cytoplasm. Guanine Deaminase (EC 3.5.4.3), encoded by g.23113.CDS.4425 or g.23113.CDS.3273 or g.23113.CDS.181 or g.23113.CDS.4178.
- Diphosphate + Xanthosine 5-phosphate <=> 5-Phospho-alpha-D-ribose 1-diphosphate + Xanthine in the cytoplasm. Xanthine phosphoribosyltransferase, reversible (EC 2.4.2.22, 2.4.2.8), encoded by g.23113.CDS.164 or g.23113.CDS.3702.
- H2O + NAD+ + Xanthine => H+ + NADH + Urate in the cytoplasm. Xanthine:NAD+ Oxidoreductase (EC 1.17.1.4), encoded by (g.23113.CDS.327 or g.23113.CDS.3228) and (g.23113.CDS.695 or g.23113.CDS.3335) and g.23113.CDS.614.
- Guanosine + phosphate <=> Guanine + alpha-D-Ribose 1-phosphate in the cytoplasm. Purine-Nucleoside Phosphorylase (Guanosine) (EC 2.4.2.1, 2.4.2.15), encoded by g.23113.CDS.426 or g.23113.CDS.1954 or g.23113.CDS.4319.
- Adenosine + H2O => Adenine + D-ribose in the cytoplasm. adenosine hydrolase (EC 3.2.2.8), encoded by g.23113.CDS.3955 or g.23113.CDS.4333 or g.23113.CDS.4356.
- H2O + IMP => Inosine + phosphate in the cytoplasm. 5-Nucleotidase (IMP) (EC 3.1.3.5, 3.1.3.99), encoded by g.23113.CDS.1992.